One subsystem of TBE6-bin-01_model_KBase_model (celawson87/reverseEcology), a genome-scale metabolic model of an organism or community that the file does not name: 3 reactions and 1 gene.
The model file names no subsystems; reactions are grouped by the subsystem or pathway that their identifiers have in BiGG, VMH, KEGG or MetaCyc, so a group may be only a fragment of its pathway.

reaction | equation | compartment | EC | gene rule | PMID
rxn07680 | NAD + 3-Hydroxy-OPC8-CoA <-> NADH + H+ + 3-Oxo-OPC8-CoA | cytosol_0 | 1.1.1.211, 1.1.1.35 | TBE6-bin-01.genome.CDS.2638 | -
rxn07688 | NAD + 3-Hydroxy-OPC4-CoA <-> NADH + H+ + 3-Oxo-OPC4-CoA | cytosol_0 | 1.1.1.211, 1.1.1.35 | TBE6-bin-01.genome.CDS.2638 | -
rxn07684 | NAD + 3-Hydroxy-OPC6-CoA <-> NADH + H+ + 3-Oxo-OPC6-CoA | cytosol_0 | 1.1.1.211, 1.1.1.35 | TBE6-bin-01.genome.CDS.2638 | -

Subsystem: alpha-Linolenic acid metabolism